Citric acid cycle in Peptoniphilus harei ACS-146-V-Sch2b
Subsystem of AGORA 1.03 Peptoniphilus harei ACS-146-V-Sch2b, a genome-scale metabolic model of Peptoniphilus harei ACS-146-V-Sch2b. It holds 7 reactions and 4 genes.

- Citrate => acetate + Oxaloacetate in the cytosol. Citrate Lyase (EC 4.1.3.6), encoded by g.3675.peg.457 or g.3675.peg.691 or g.3675.peg.943.
- ITP(3-) + Oxaloacetate => CO2 + IDP(3-) + Phosphoenolpyruvate in the cytosol. ITP oxaloacetate carboxy lyase adding ITP phosphoenolpyruvate forming, irreversible, encoded by g.3675.peg.1653.
- FADH2 + Ubiquinone-8 <=> FAD + Ubiquinol-8 in the cytosol. succinate dehyrdogenase, no gene assigned.
- Fumarate + Menaquinol 8 => Menaquinone 8 + Succinate in the cytosol. fumarate reductase, no gene assigned.
- FAD + Succinate <=> FADH2 + Fumarate in the cytosol. succinate dehydrogenase (EC 1.3.5.1), no gene assigned.
- 2-Demethylmenaquinol 8 + Fumarate => 2-Demethylmenaquinone 8 + Succinate in the cytosol. fumarate reductase (EC 1.3.99.1), no gene assigned.
- Fumarate + Ubiquinol-8 => Ubiquinone-8 + Succinate in the cytosol. fumarate reductase, no gene assigned.

Genes: g.3675.peg.457, g.3675.peg.691, g.3675.peg.943, g.3675.peg.1653